Nucleotide metabolism - Francisella tularensis subsp. holarctica VT68
KEGG pathway ftv01232
Organism: Francisella tularensis subsp. holarctica VT68 (Prokaryotes > Bacteria > other Gammaproteobacteria > Francisella)
Derived from the reference map by orthology, which does not show that the pathway is active here.
Class: Pathway map

## Deoxyribonucleotide biosynthesis, ADP/GDP/CDP/UDP => dATP/dGTP/dCTP/dUTP (module M00053, complete in this genome)
1) ADP => dADP. dADP + Thioredoxin disulfide + H2O <=> Thioredoxin + ADP (R02017, EC 1.17.4.1). Catalysed by ribonucleoside-diphosphate reductase alpha chain: CH67_1326; ribonucleoside-diphosphate reductase beta chain: CH67_1323.
2) dADP <=> dATP. ATP + dADP <=> ADP + dATP (R01137, EC 2.7.4.6). Catalysed by nucleoside-diphosphate kinase: ndk (CH67_1687).
3) New starting compound: GDP => dGDP. dGDP + Thioredoxin disulfide + H2O <=> GDP + Thioredoxin (R02019, EC 1.17.4.1). Catalysed by ribonucleoside-diphosphate reductase alpha chain: CH67_1326; ribonucleoside-diphosphate reductase beta chain: CH67_1323.
4) dGDP <=> dGTP. ATP + dGDP <=> ADP + dGTP (R01857, EC 2.7.4.6). Catalysed by nucleoside-diphosphate kinase: ndk.
5) New starting compound: CDP => dCDP. dCDP + Thioredoxin disulfide + H2O <=> Thioredoxin + CDP (R02024, EC 1.17.4.1). Catalysed by ribonucleoside-diphosphate reductase alpha chain: CH67_1326; ribonucleoside-diphosphate reductase beta chain: CH67_1323.
6) dCDP <=> dCTP. ATP + dCDP <=> ADP + dCTP (R02326, EC 2.7.4.6). Catalysed by nucleoside-diphosphate kinase: ndk.
7) New starting compound: UDP <=> dUDP. dUDP + Thioredoxin disulfide + H2O <=> Thioredoxin + UDP (R02018, EC 1.17.4.1). Catalysed by ribonucleoside-diphosphate reductase alpha chain: CH67_1326; ribonucleoside-diphosphate reductase beta chain: CH67_1323.
8) dUDP <=> dUTP. ATP + dUDP <=> ADP + dUTP (R02331, EC 2.7.4.6). Catalysed by nucleoside-diphosphate kinase: ndk.

## Pyrimidine deoxyribonucleotide biosynthesis, UDP => dTTP (module M00938, complete in this genome)
1) UDP <=> dUDP. Reaction R02018 (CH67_1326, CH67_1323), as in step 7 of module M00053.
2) dUDP <=> dUTP. Reaction R02331 (ndk), as in step 8 of module M00053.
3) dUTP => dUMP. dUTP + H2O <=> dUMP + Diphosphate (R02100, EC 3.6.1.23). Catalysed by dUTP diphosphatase: dut (CH67_508).
4) dUMP => dTMP. dUMP + 5,10-Methylenetetrahydrofolate <=> Dihydrofolate + dTMP (R02101, EC 2.1.1.45). Catalysed by thymidylate synthase: thyA (CH67_1039).
5) dTMP => dTDP. ATP + dTMP <=> ADP + dTDP (R02094, EC 2.7.4.9). Catalysed by dTMP kinase: tmk (CH67_2066).
6) dTDP <=> dTTP. ATP + dTDP <=> ADP + dTTP (R02093, EC 2.7.4.6). Catalysed by nucleoside-diphosphate kinase: ndk.

## Guanine ribonucleotide biosynthesis, IMP => GDP,GTP (module M00050, complete in this genome)
1) IMP => Xanthosine 5'-phosphate. IMP + NAD+ + H2O <=> Xanthosine 5'-phosphate + NADH + H+ (R01130, EC 1.1.1.205). Catalysed by IMP dehydrogenase: guaB (CH67_1874).
2) Xanthosine 5'-phosphate => GMP. ATP + Xanthosine 5'-phosphate + Ammonia <=> AMP + Diphosphate + GMP (R01230, EC 6.3.5.2). Catalysed by GMP synthase (glutamine-hydrolysing): guaA (CH67_1416). Alternatively: ATP + Xanthosine 5'-phosphate + L-Glutamine + H2O <=> AMP + Diphosphate + GMP + L-Glutamate (R01231, EC 6.3.5.2). Catalysed by GMP synthase (glutamine-hydrolysing): guaA.
3) GMP <=> GDP. ATP + GMP <=> ADP + GDP (R00332, EC 2.7.4.8). Catalysed by guanylate kinase: gmk (CH67_1781).
4) GDP <=> GTP. ATP + GDP <=> ADP + GTP (R00330, EC 2.7.4.6). Catalysed by nucleoside-diphosphate kinase: ndk.

## Pyrimidine ribonucleotide biosynthesis, UMP => UDP/UTP,CDP/CTP (module M00052, complete in this genome)
1) UMP <=> UDP. ATP + UMP <=> ADP + UDP (R00158, EC 2.7.4.22). Catalysed by uridylate kinase: pyrH (CH67_504).
2) UDP <=> UTP. ATP + UDP <=> ADP + UTP (R00156, EC 2.7.4.6). Catalysed by nucleoside-diphosphate kinase: ndk.
3) UTP => CTP. ATP + UTP + Ammonia <=> ADP + Orthophosphate + CTP (R00571, EC 6.3.4.2). Catalysed by CTP synthase: pyrG (CH67_1688). Alternatively: ATP + UTP + L-Glutamine + H2O <=> ADP + Orthophosphate + CTP + L-Glutamate (R00573, EC 6.3.4.2). Catalysed by CTP synthase: pyrG.
4) CTP <=> CDP. ATP + CDP <=> ADP + CTP (R00570, EC 2.7.4.6). Catalysed by nucleoside-diphosphate kinase: ndk.

## Adenine ribonucleotide biosynthesis, IMP => ADP,ATP (module M00049, complete in this genome)
1) IMP => N6-(1,2-Dicarboxyethyl)-AMP. GTP + IMP + L-Aspartate <=> GDP + Orthophosphate + N6-(1,2-Dicarboxyethyl)-AMP (R01135, EC 6.3.4.4). Catalysed by adenylosuccinate synthase: purA (CH67_204).
2) N6-(1,2-Dicarboxyethyl)-AMP => AMP. N6-(1,2-Dicarboxyethyl)-AMP <=> Fumarate + AMP (R01083, EC 4.3.2.2). Catalysed by adenylosuccinate lyase: purB (CH67_120).
3) AMP <=> ADP. ATP + AMP <=> 2 ADP (R00127, EC 2.7.4.3). Catalysed by adenylate kinase: CH67_1127.
4) ADP <=> ATP. ATP + NDP <=> ADP + Nucleoside triphosphate (R00331, EC 2.7.4.6). Catalysed by nucleoside-diphosphate kinase: ndk.

## Further reactions
Adenosine => Inosine. Adenosine + H2O <=> Inosine + Ammonia (R01560, EC 3.5.4.4). Catalysed by adenosine deaminase: CH67_1776; purine-nucleoside/S-methyl-5'-thioadenosine phosphorylase / adenosine deaminase: CH67_1213.
Inosine <=> Hypoxanthine. Inosine + Orthophosphate <=> Hypoxanthine + alpha-D-Ribose 1-phosphate (R01863, EC 2.4.2.1). Catalysed by purine-nucleoside phosphorylase: deoD (CH67_1859); purine-nucleoside/S-methyl-5'-thioadenosine phosphorylase / adenosine deaminase: CH67_1213.
Guanosine <=> Guanine. Guanosine + Orthophosphate <=> Guanine + alpha-D-Ribose 1-phosphate (R02147, EC 2.4.2.1). Catalysed by purine-nucleoside phosphorylase: deoD; purine-nucleoside/S-methyl-5'-thioadenosine phosphorylase / adenosine deaminase: CH67_1213.
Adenine <=> AMP. AMP + Diphosphate <=> Adenine + 5-Phospho-alpha-D-ribose 1-diphosphate (R00190, EC 2.4.2.7). Catalysed by adenine phosphoribosyltransferase: apt (CH67_51).
Adenine => Hypoxanthine. Adenine + H2O <=> Hypoxanthine + Ammonia (R01244, EC 3.5.4.2). Catalysed by adenine deaminase: add (CH67_1644).
Hypoxanthine => IMP. IMP + Diphosphate <=> Hypoxanthine + 5-Phospho-alpha-D-ribose 1-diphosphate (R01132, EC 2.4.2.8). Catalysed by hypoxanthine phosphoribosyltransferase: hpt (CH67_205).
dGTP => Deoxyguanosine. dGTP + H2O <=> Deoxyguanosine + Triphosphate (R01856, EC 3.1.5.1). Catalysed by dGTPase: dgt (CH67_1899).
Deoxyguanosine <=> Guanine. Deoxyguanosine + Orthophosphate <=> Guanine + 2-Deoxy-D-ribose 1-phosphate (R01969, EC 2.4.2.1). Catalysed by purine-nucleoside phosphorylase: deoD.
Guanine => GMP. GMP + Diphosphate <=> Guanine + 5-Phospho-alpha-D-ribose 1-diphosphate (R01229, EC 2.4.2.8). Catalysed by hypoxanthine phosphoribosyltransferase: hpt.
dGMP <=> dGDP. ATP + dGMP <=> ADP + dGDP (R02090, EC 2.7.4.8). Catalysed by guanylate kinase: gmk.
Uracil => UMP. UMP + Diphosphate <=> Uracil + 5-Phospho-alpha-D-ribose 1-diphosphate (R00966, EC 2.4.2.9). Catalysed by uracil phosphoribosyltransferase: upp (CH67_1917).
Uridine => UMP. ATP + Uridine <=> ADP + UMP (R00964, EC 2.7.1.48). Catalysed by uridine kinase: udk (CH67_1932).
Uridine => UMP. GTP + Uridine <=> GDP + UMP (R00968, EC 2.7.1.48). Catalysed by uridine kinase: udk.
Uridine <=> Uracil. Uridine + Orthophosphate <=> Uracil + alpha-D-Ribose 1-phosphate (R01876, EC 2.4.2.3). Catalysed by uridine phosphorylase: CH67_1883.
Cytidine => CMP. ATP + Cytidine <=> ADP + CMP (R00513, EC 2.7.1.48). Catalysed by uridine kinase: udk.
CMP <=> CDP. ATP + CMP <=> ADP + CDP (R00512, EC 2.7.4.25). Catalysed by CMP/dCMP kinase: cmk (CH67_1359).
Cytidine => CMP. GTP + Cytidine <=> GDP + CMP (R00517, EC 2.7.1.48). Catalysed by uridine kinase: udk.
Cytidine => Uridine. Cytidine + H2O <=> Uridine + Ammonia (R01878, EC 3.5.4.5). Catalysed by cytidine deaminase: cdd (CH67_1884).
dUMP => dUDP. ATP + dUMP <=> ADP + dUDP (R02098, EC 2.7.4.9). Catalysed by dTMP kinase: tmk.
Deoxyuridine => dUMP. ATP + Deoxyuridine <=> ADP + dUMP (R02099, EC 2.7.1.21). Catalysed by thymidine kinase: CH67_1226.
dCMP <=> dCDP. ATP + dCMP <=> ADP + dCDP (R01665, EC 2.7.4.25). Catalysed by CMP/dCMP kinase: cmk.
Deoxycytidine => Deoxyuridine. Deoxycytidine + H2O <=> Deoxyuridine + Ammonia (R02485, EC 3.5.4.5). Catalysed by cytidine deaminase: cdd.
dCTP => dUTP. dCTP + H2O <=> dUTP + Ammonia (R02325, EC 3.5.4.13). Catalysed by dCTP deaminase: dcd (CH67_1576).
Thymidine => dTMP. ATP + Thymidine <=> ADP + dTMP (R01567, EC 2.7.1.21). Catalysed by thymidine kinase: CH67_1226.
Adenosine <=> Adenine. Adenosine + Orthophosphate <=> Adenine + alpha-D-Ribose 1-phosphate (R01561, EC 2.4.2.1). Catalysed by purine-nucleoside phosphorylase: deoD; purine-nucleoside/S-methyl-5'-thioadenosine phosphorylase / adenosine deaminase: CH67_1213.
Xanthine => Xanthosine 5'-phosphate. Xanthosine 5'-phosphate + Diphosphate <=> Xanthine + 5-Phospho-alpha-D-ribose 1-diphosphate (R02142, EC 2.4.2.8). Catalysed by hypoxanthine phosphoribosyltransferase: hpt.
Xanthosine <=> Xanthine. Xanthosine + Orthophosphate <=> Xanthine + alpha-D-Ribose 1-phosphate (R02297, EC 2.4.2.1). Catalysed by purine-nucleoside phosphorylase: deoD.
XTP => Xanthosine 5'-phosphate. XTP + H2O <=> Xanthosine 5'-phosphate + Diphosphate (R02720, EC 3.6.1.66). Catalysed by XTP/dITP diphosphohydrolase: rdgB (CH67_859).
dIDP <=> dITP. ATP + dIDP <=> ADP + dITP (R03530, EC 2.7.4.6). Catalysed by nucleoside-diphosphate kinase: ndk.
dITP => 2'-Deoxyinosine 5'-phosphate. dITP + H2O <=> 2'-Deoxyinosine 5'-phosphate + Diphosphate (R03531, EC 3.6.1.66). Catalysed by XTP/dITP diphosphohydrolase: rdgB.
Deoxyinosine <=> Hypoxanthine. Deoxyinosine + Orthophosphate <=> Hypoxanthine + 2-Deoxy-D-ribose 1-phosphate (R02748, EC 2.4.2.1). Catalysed by purine-nucleoside phosphorylase: deoD.
IDP <=> ITP. ATP + IDP <=> ADP + ITP (R00722, EC 2.7.4.6). Catalysed by nucleoside-diphosphate kinase: ndk.
dAMP <=> dADP. ATP + dAMP <=> ADP + dADP (R01547, EC 2.7.4.3). Catalysed by adenylate kinase: CH67_1127.
Deoxyadenosine => Deoxyinosine. Deoxyadenosine + H2O <=> Deoxyinosine + Ammonia (R02556, EC 3.5.4.4). Catalysed by adenosine deaminase: CH67_1776.
Deoxyadenosine <=> Adenine. Deoxyadenosine + Orthophosphate <=> Adenine + 2-Deoxy-D-ribose 1-phosphate (R02557, EC 2.4.2.1). Catalysed by purine-nucleoside phosphorylase: deoD.

## Modules complete in this genome
Adenine ribonucleotide biosynthesis, IMP => ADP,ATP (M00049)
Guanine ribonucleotide biosynthesis, IMP => GDP,GTP (M00050)
Pyrimidine ribonucleotide biosynthesis, UMP => UDP/UTP,CDP/CTP (M00052)
Deoxyribonucleotide biosynthesis, ADP/GDP/CDP/UDP => dATP/dGTP/dCTP/dUTP (M00053)
Pyrimidine deoxyribonucleotide biosynthesis, UDP => dTTP (M00938)
